Glycolysis / Gluconeogenesis - Methanococcus maripaludis KA1
KEGG pathway mmak00010
Organism: Methanococcus maripaludis KA1 (Prokaryotes > Archaea > Methanobacteriota > Methanococcus)
Derived from the reference map by orthology, which does not show that the pathway is active here.
Class: Metabolism > Carbohydrate metabolism

Glycolysis is the process of converting glucose into pyruvate and generating small amounts of ATP (energy) and NADH (reducing power). It is a central pathway that produces important precursor metabolites: six-carbon compounds of glucose-6P and fructose-6P and three-carbon compounds of glycerone-P, glyceraldehyde-3P, glycerate-3P, phosphoenolpyruvate, and pyruvate. Acetyl-CoA, another important precursor metabolite, is produced by oxidative decarboxylation of pyruvate. When the enzyme genes of this pathway are examined in completely sequenced genomes, the reaction steps of three-carbon compounds from glycerone-P to pyruvate form a conserved core module, which is found in almost all organisms and which sometimes contains operon structures in bacterial genomes. Gluconeogenesis is a synthesis pathway of glucose from noncarbohydrate precursors. It is essentially a reversal of glycolysis with minor variations of alternative paths.

[Glycolysis (Embden-Meyerhof pathway), glucose => pyruvate (module M00001, complete in this genome)]
1) alpha-D-Glucose => alpha-D-Glucose 6-phosphate. alpha-D-Glucose + ADP <=> alpha-D-Glucose 6-phosphate + AMP (R09085, EC 2.7.1.147). Catalysed by ADP-dependent phosphofructokinase/glucokinase: pfkC (MMKA1_15210).
2) alpha-D-Glucose 6-phosphate <=> D-Fructose 6-phosphate (R13199, EC 5.3.1.9). Catalysed by glucose-6-phosphate isomerase: pgi (MMKA1_15200).
3) D-Fructose 6-phosphate => D-Fructose 1,6-bisphosphate. ADP + D-Fructose 6-phosphate <=> AMP + D-Fructose 1,6-bisphosphate (R05805, EC 2.7.1.146). Catalysed by ADP-dependent phosphofructokinase/glucokinase: pfkC.
4) D-Fructose 1,6-bisphosphate <=> Glycerone phosphate + D-Glyceraldehyde 3-phosphate (R01068, EC 4.1.2.13). Catalysed by fructose 1,6-bisphosphate aldolase/phosphatase: fbpA (MMKA1_03240); fructose-bisphosphate aldolase / 6-deoxy-5-ketofructose 1-phosphate synthase: fba (MMKA1_03000); fructose-bisphosphate aldolase / 2-amino-3,7-dideoxy-D-threo-hept-6-ulosonate synthase: MMKA1_07380.
5) Glycerone phosphate <=> D-Glyceraldehyde 3-phosphate. D-Glyceraldehyde 3-phosphate <=> Glycerone phosphate (R01015, EC 5.3.1.1). Catalysed by triosephosphate isomerase (TIM): tpiA (MMKA1_07390).
6) D-Glyceraldehyde 3-phosphate <=> 3-Phospho-D-glyceroyl phosphate. D-Glyceraldehyde 3-phosphate + Orthophosphate + NAD+ <=> 3-Phospho-D-glyceroyl phosphate + NADH + H+ (R01061, EC 1.2.1.59). Catalysed by glyceraldehyde-3-phosphate dehydrogenase (NAD(P)+) (phosphorylating): gap (MMKA1_03330). Alternatively: D-Glyceraldehyde 3-phosphate + Orthophosphate + NADP+ <=> 3-Phospho-D-glyceroyl phosphate + NADPH + H+ (R01063, EC 1.2.1.59). Catalysed by glyceraldehyde-3-phosphate dehydrogenase (NAD(P)+) (phosphorylating): gap.
7) 3-Phospho-D-glyceroyl phosphate <=> 3-Phospho-D-glycerate. ATP + 3-Phospho-D-glycerate <=> ADP + 3-Phospho-D-glyceroyl phosphate (R01512, EC 2.7.2.3). Catalysed by phosphoglycerate kinase: pgk (MMKA1_17610).
  Alternative to steps 6-7: D-Glyceraldehyde 3-phosphate => 3-Phospho-D-glycerate. D-Glyceraldehyde 3-phosphate + H2O + 2 Oxidized ferredoxin <=> 3-Phospho-D-glycerate + 2 H+ + 2 Reduced ferredoxin (R07159, EC 1.2.7.6). Catalysed by glyceraldehyde-3-phosphate dehydrogenase (ferredoxin): gor (MMKA1_10440).
8) 3-Phospho-D-glycerate <=> 2-Phospho-D-glycerate. 2-Phospho-D-glycerate <=> 3-Phospho-D-glycerate (R01518, EC 5.4.2.12). Catalysed by 2,3-bisphosphoglycerate-independent phosphoglycerate mutase: apgM (MMKA1_01170), MMKA1_06470, apgM (MMKA1_16630).
9) 2-Phospho-D-glycerate <=> Phosphoenolpyruvate. 2-Phospho-D-glycerate <=> Phosphoenolpyruvate + H2O (R00658, EC 4.2.1.11). Catalysed by enolase 1/2/3: eno (MMKA1_04150).
10) Phosphoenolpyruvate => Pyruvate. ATP + Pyruvate <=> ADP + Phosphoenolpyruvate (R00200, EC 2.7.1.40). Catalysed by pyruvate kinase: pyk (MMKA1_18360).

[Further reactions]
  D-Fructose 1,6-bisphosphate => D-Fructose 6-phosphate. D-Fructose 1,6-bisphosphate + H2O <=> D-Fructose 6-phosphate + Orthophosphate (R00762, EC 3.1.3.11). Catalysed by fructose 1,6-bisphosphate aldolase/phosphatase: fbpA.
  Pyruvate <=> Acetyl-CoA. 2 Reduced ferredoxin + Acetyl-CoA + CO2 + 2 H+ <=> 2 Oxidized ferredoxin + Pyruvate + CoA (R01196, EC 1.2.7.1, 1.2.7.11). Catalysed by pyruvate ferredoxin oxidoreductase alpha subunit: porA (MMKA1_11150), porA (MMKA1_17290); pyruvate ferredoxin oxidoreductase beta subunit: porB (MMKA1_11140), porB (MMKA1_17280); pyruvate ferredoxin oxidoreductase delta subunit: porD (MMKA1_11160), MMKA1_15340, porC (MMKA1_17300); pyruvate ferredoxin oxidoreductase gamma subunit: porC (MMKA1_11170), porD (MMKA1_17310); 2-oxoglutarate/2-oxoacid ferredoxin oxidoreductase subunit alpha: MMKA1_00030, korA (MMKA1_03130), MMKA1_11040; 2-oxoglutarate/2-oxoacid ferredoxin oxidoreductase subunit beta: korB (MMKA1_03120), MMKA1_11030, MMKA1_15390.
  Enzyme N6-(dihydrolipoyl)lysine <=> Enzyme N6-(lipoyl)lysine. Enzyme N6-(dihydrolipoyl)lysine + NAD+ <=> Enzyme N6-(lipoyl)lysine + NADH + H+ (R07618, EC 1.8.1.4). Catalysed by dihydrolipoyl dehydrogenase: MMKA1_15550.
  beta-D-Glucose <=> beta-D-Glucose 6-phosphate. beta-D-Glucose + ADP <=> beta-D-Glucose 6-phosphate + AMP (R09086, EC 2.7.1.147). Catalysed by ADP-dependent phosphofructokinase/glucokinase: pfkC.
  alpha-D-Glucose 6-phosphate <=> beta-D-Glucose 6-phosphate (R02739, EC 5.3.1.9). Catalysed by glucose-6-phosphate isomerase: pgi.
  alpha-D-Glucose 6-phosphate <=> beta-D-Fructose 6-phosphate (R02740, EC 5.3.1.9). Catalysed by glucose-6-phosphate isomerase: pgi.
  Pyruvate <=> Phosphoenolpyruvate. ATP + Pyruvate + H2O <=> AMP + Phosphoenolpyruvate + Orthophosphate (R00199, EC 2.7.9.2). Catalysed by pyruvate, water dikinase: ppsA (MMKA1_12660).
  Acetyl-CoA => Acetate. ATP + Acetate + CoA <=> ADP + Acetyl-CoA + Orthophosphate (R00229, EC 6.2.1.13). Catalysed by acetate---CoA ligase (ADP-forming): acd (MMKA1_02580).
  Acetate => Acetyl-CoA. ATP + Acetate + CoA <=> AMP + Diphosphate + Acetyl-CoA (R00235, EC 6.2.1.1). Catalysed by acetyl-CoA synthetase: acsA (MMKA1_01530), MMKA1_14990.

[Compounds on the reference map, across all species]
Pyruvate; Acetyl-CoA; D-Glucose; Acetate; Oxaloacetate; Thiamin diphosphate; Phosphoenolpyruvate; Acetaldehyde; D-Fructose 6-phosphate; D-Glucose 1-phosphate; Glycerone phosphate; D-Glyceraldehyde 3-phosphate; (S)-Lactate; 3-Phospho-D-glycerate; beta-D-Glucose; 3-Phospho-D-glyceroyl phosphate; alpha-D-Glucose; D-Fructose 1,6-bisphosphate; Ethanol; 2-Phospho-D-glycerate; alpha-D-Glucose 6-phosphate; 2,3-Bisphospho-D-glycerate; beta-D-Glucose 6-phosphate; Salicin; 2-(alpha-Hydroxyethyl)thiamine diphosphate; Arbutin; Arbutin 6-phosphate; Salicin 6-phosphate; Enzyme N6-(lipoyl)lysine; Enzyme N6-(dihydrolipoyl)lysine; [Dihydrolipoyllysine-residue acetyltransferase] S-acetyldihydrolipoyllysine

[Modules complete in this genome]
  Glycolysis, core module involving three-carbon compounds (M00002)
  Glycolysis (Embden-Meyerhof pathway), glucose => pyruvate (M00001)
  Pyruvate oxidation, pyruvate => acetyl-CoA (M00307)

[Related pathways]
  Citrate cycle (TCA cycle); Pentose phosphate pathway; Starch and sucrose metabolism; Pyruvate metabolism; Propanoate metabolism; Carbon fixation by Calvin cycle
